Propanoate metabolism in an organism or community that the file does not name
Subsystem of SRR9220244.asm1 (Gibbons-Lab/2021_microbiome_course_data), a genome-scale metabolic model of an organism or community that the file does not name. It holds 6 reactions and 4 genes.
The model file names no subsystems; reactions are grouped by the subsystem or pathway that their identifiers have in BiGG, VMH, KEGG or MetaCyc, so a group may be only a fragment of its pathway.

1. Acetyl-CoA synthase (propionate) (ACS2), EC 6.2.1.17
   ATP + Coenzyme A + Propionate (n-C3:0) => AMP + Propanoyl-CoA + Diphosphate  (cytosol)
   Genes: k141_277_74 or k141_39_135

2. PACPT_1
   Coenzyme A + Propionyladenylate <=> AMP + Propanoyl-CoA  (cytosol)
   Genes: k141_39_135

3. Propionyl-CoA carboxylase (PPCOAC), EC 6.4.1.3
   ATP + Bicarbonate + Propanoyl-CoA => ADP + H+ + (S)-Methylmalonyl-CoA + Phosphate  (cytosol)
   Genes: k141_130_131

4. PPNDH2
   Flavin adenine dinucleotide oxidized + Propanoyl-CoA <=> Flavin adenine dinucleotide reduced + Propenoyl-CoA  (cytosol)
   Genes: k141_133_12

5. APAT_1
   ATP + Propionate (n-C3:0) <=> Propionyladenylate + Diphosphate  (cytosol)
   Genes: k141_39_135

6. (S)-Methylmalonate semialdehyde:NAD+ oxidoreductase (CoA-propanoylating) (MMTSAO), EC 1.2.1.27
   Coenzyme A + (S)-Methylmalonate semialdehyde + Nicotinamide adenine dinucleotide => CO2 + Nicotinamide adenine dinucleotide - reduced + Propanoyl-CoA  (cytosol)
   Genes: k141_133_12